AGORA2 Salmonella enterica subsp enterica serovar Typhi str Ty2: Pyrimidine synthesis
Organism: Salmonella enterica subsp enterica serovar Typhi str Ty2
23 reactions and 22 genes.

1. Carbamoyl-Phosphate Synthase (Glutamine-Hydrolysing) (CBPS), EC 6.3.5.5
   2 ATP + L-glutamine + H2O + Bicarbonate → 2 ADP + Carbamoyl phosphate + L-glutamate + 2 H+ + phosphate  (cytosol)
   Genes: 209261.6.74_4.peg or 209261.6.75_1.peg

2. aspartate carbamoyltransferase (ASPCT), EC 2.1.3.2
   L-aspartate + Carbamoyl phosphate → N-Carbamoyl-L-aspartate + H+ + phosphate  (cytosol)
   Genes: 209261.6.4852_5.peg

3. Dihydroorotase (DHORTS), EC 3.5.2.3
   (S)-dihydroorotate + H2O ⇌ N-Carbamoyl-L-aspartate + H+  (cytosol)
   Genes: 209261.6.1924_6.peg

4. CTP Synthase (Glutamine) (CTPS2), EC 6.3.4.2
   ATP + L-glutamine + H2O + UTP → ADP + CTP + L-glutamate + 2 H+ + phosphate  (cytosol)
   Genes: 209261.6.3096_19.peg

5. dihydoorotic acid dehydrogenase (quinone8) (DHORD2), EC 1.3.5.2
   (S)-dihydroorotate + Ubiquinone-8 → Orotate + Ubiquinol-8  (cytosol)
   Genes: 209261.6.2042_12.peg

6. Orotidine-5-phosphate pyrophosphate phosphoribosyltransferase (OROTPT), EC 2.4.2.10
   Orotate + 5-Phospho-alpha-D-ribose 1-diphosphate → Orotidine 5-phosphate + Diphosphate  (cytosol)
   Genes: 209261.6.4099_13.peg

7. Orotidine-5-Phosphate Decarboxylase (OMPDC), EC 4.1.1.23
   H+ + Orotidine 5-phosphate → CO2 + UMP  (cytosol)
   Genes: 209261.6.1775_14.peg

8. dihydroorotic acid (menaquinone-8) (DHORD5), EC 1.3.5.2
   (S)-dihydroorotate + Menaquinone 8 → Menaquinol 8 + Orotate  (cytosol)
   Genes: 209261.6.2042_12.peg

9. Uridine Kinase (ATP:Uridine) (URIK1), EC 2.7.1.213, 2.7.1.48
   ATP + Uridine → ADP + H+ + UMP  (cytosol)
   Genes: T_RS03780 or WP_000132082.1 or (WP_001763972.1 or T_RS14635)

10. cytidine kinase (dCTP:Cytidine) (URIK10), EC 2.7.1.48
   Cytidine + dCTP → CMP + dCDP + H+  (cytosol)
   Genes: T_RS03780 or (WP_001763972.1 or T_RS14635)

11. cytidine kinase (dUTP:Cytidine) (URIK11), EC 2.7.1.48
   Cytidine + dUTP → CMP + dUDP + H+  (cytosol)
   Genes: T_RS03780 or (WP_001763972.1 or T_RS14635)

12. cytidine kinase (dATP:Cytidine) (URIK12), EC 2.7.1.48
   Cytidine + dATP → CMP + dADP + H+  (cytosol)
   Genes: T_RS03780 or (WP_001763972.1 or T_RS14635)

13. cytidine kinase (dGTP:Cytidine) (URIK13), EC 2.7.1.48
   Cytidine + dGTP → CMP + dGDP + H+  (cytosol)
   Genes: T_RS03780 or (WP_001763972.1 or T_RS14635)

14. cytidine kinase (dTTP:Cytidine) (URIK14), EC 2.7.1.48
   Cytidine + dTTP → CMP + dTDP + H+  (cytosol)
   Genes: T_RS03780 or (T_RS14635 or WP_001763972.1)

15. uridine kinase (GTP:Uridine) (URIK2), EC 2.7.1.48
   GTP + Uridine → GDP + H+ + UMP  (cytosol)
   Genes: T_RS03780 or WP_000132082.1 or (WP_001763972.1 or T_RS14635)

16. uridine kinase (ITP:Uridine) (URIK3), EC 2.7.1.48
   ITP(3-) + Uridine → H+ + IDP(3-) + UMP  (cytosol)
   Genes: T_RS03780 or WP_000132082.1 or (T_RS14635 or WP_001763972.1)

17. uridine kinase (UTP:Uridine) (URIK4), EC 2.7.1.48
   Uridine + UTP → H+ + UDP + UMP  (cytosol)
   Genes: T_RS03780 or (T_RS14635 or WP_001763972.1)

18. uridine kinase (dCTP:Uridine) (URIK5), EC 2.7.1.48
   dCTP + Uridine → dCDP + H+ + UMP  (cytosol)
   Genes: T_RS03780 or (WP_001763972.1 or T_RS14635)

19. uridine kinase (dUTP:Uridine) (URIK6), EC 2.7.1.48
   dUTP + Uridine → dUDP + H+ + UMP  (cytosol)
   Genes: T_RS03780 or (T_RS14635 or WP_001763972.1)

20. uridine kinase (dATP:Uridine) (URIK7), EC 2.7.1.48
   dATP + Uridine → dADP + H+ + UMP  (cytosol)
   Genes: T_RS03780 or (WP_001763972.1 or T_RS14635)

21. uridine kinase (dGTP:Uridine) (URIK8), EC 2.7.1.48
   dGTP + Uridine → dGDP + H+ + UMP  (cytosol)
   Genes: T_RS03780 or (WP_001763972.1 or T_RS14635)

22. uridine kinase (dTTP:Uridine) (URIK9), EC 2.7.1.48
   dTTP + Uridine → dTDP + H+ + UMP  (cytosol)
   Genes: T_RS03780 or (WP_001763972.1 or T_RS14635)

23. yUMP synthetase (YUMPS), EC 4.2.1.70
   alpha-D-Ribose 5-phosphate + uracil ⇌ H2O + Pseudouridine 5-phosphate  (cytosol)
   Genes: (T_RS16235 and T_RS02510) or ((WP_000846324.1 or T_RS08815) and T_RS03200 and T_RS00485 and (T_RS13305 or WP_000079130.1) and T_RS08315 and T_RS08570)